Monoterpenoid biosynthesis in Flavobacterium psychrophilum (strain JIP02/86 / ATCC 49511)
Subsystem of Path2Models BMID000000141616, a genome-scale metabolic model of Flavobacterium psychrophilum (strain JIP02/86 / ATCC 49511). It holds 2 reactions.
The model assigns no subsystems; reactions are grouped by the KEGG pathway of their KEGG reaction, so a group may be only a fragment of its pathway. Arrows are two-way because the pipeline did not curate directions.

1. geranyl-diphosphate diphosphate-lyase [(3S)-linalool-forming] (MNXR57240_i), EC 4.2.3.-, 4.2.3.25
   Geranyl diphosphate + H2O <=> diphosphate(3-) + (S)-linalool  (intracellular)

2. geranyl-diphosphate diphosphate-lyase [(3R)-linalool-forming] (MNXR57241_i), EC 4.2.3.26
   Geranyl diphosphate + H2O <=> diphosphate(3-) + (R)-linalool  (intracellular)